A KEGG organism pathway
Organism: Paenibacillus sp. S02 (Prokaryotes > Bacteria > Bacilli > Paenibacillus)
The steps and any description are KEGG's general ones. This genome's genes are matched to them by orthology.
Only part of this genome's gene assignments is listed here.

Interactions and regulation (reference wiring, genes placed by orthology):
comA_2 induces expression of srfAC.
spo0F activates spo0A by phosphorylation.

Genes:
manA (KAI36_03480): Mannan endo-1,4-beta-mannosidase [K01218; EC 3.2.1.78]
ribBA_2 (KAI36_04629): GTP cyclohydrolase II [K01497; EC 3.5.4.25]
trpE (KAI36_03091): anthranilate synthase component I [K01657; EC 4.1.3.27]
ppsC (KAI36_00078): long-chain-fatty-acid---CoA ligase [K01897; EC 6.2.1.3]
oppD_1 (KAI36_00270): peptide/nickel transport system ATP-binding protein [K02031]
oppD_2 (KAI36_00404): peptide/nickel transport system ATP-binding protein [K02031]
dppD (KAI36_02241): peptide/nickel transport system ATP-binding protein [K02031]
cntD_1 (KAI36_02563): peptide/nickel transport system ATP-binding protein [K02031]
cntD_2 (KAI36_02762): peptide/nickel transport system ATP-binding protein [K02031]
KAI36_02848: peptide/nickel transport system ATP-binding protein [K02031]
yejF (KAI36_03029): peptide/nickel transport system ATP-binding protein [K02031]
oppD_3 (KAI36_03778): peptide/nickel transport system ATP-binding protein [K02031]
cntD_3 (KAI36_05236): peptide/nickel transport system ATP-binding protein [K02031]
cntD_4 (KAI36_05241): peptide/nickel transport system ATP-binding protein [K02031]
oppD_6 (KAI36_05413): peptide/nickel transport system ATP-binding protein [K02031]
potA_3 (KAI36_05054): putative spermidine/putrescine transport system ATP-binding protein [K02052]
ydcV_2 (KAI36_05055): putative spermidine/putrescine transport system permease protein [K02053]
sugB_2 (KAI36_05402): putative spermidine/putrescine transport system permease protein [K02053]
potH (KAI36_05056): putative spermidine/putrescine transport system permease protein [K02054]
spo0F (KAI36_00140): two-component system, response regulator, stage 0 sporulation protein F [K02490]
secE (KAI36_04768): preprotein translocase subunit SecE [K03073]
secG (KAI36_00198): preprotein translocase subunit SecG [K03075]
secY (KAI36_04734): preprotein translocase subunit SecY [K03076]
ffh (KAI36_01999): signal recognition particle subunit SRP54 [K03106; EC 3.6.5.4]
ftsY_1 (KAI36_01996): fused signal recognition particle receptor [K03110]
yajC (KAI36_04055): preprotein translocase subunit YajC [K03210]
misCB (KAI36_02345): YidC/Oxa1 family membrane protein insertase [K03217]
yidC (KAI36_05434): YidC/Oxa1 family membrane protein insertase [K03217]
comA_2 (KAI36_01751): two-component system, NarL family, competent response regulator ComA [K07691]
spo0A (KAI36_03184): two-component system, response regulator, stage 0 sporulation protein A [K07699]
agrB_2 (KAI36_02857): accessory gene regulator B [K07813]
oppF_6 (KAI36_03550): oligopeptide transport system ATP-binding protein [K10823]
ribD (KAI36_04628): diaminohydroxyphosphoribosylaminopyrimidine deaminase / 5-amino-6-(5-phosphoribosylamino)uracil reductase [K11752; EC 3.5.4.26, 1.1.1.193]
secDF_2 (KAI36_04050): SecD/SecF fusion protein [K12257]
oppA_1 (KAI36_00988): oligopeptide transport system substrate-binding protein [K15580]
oppA_2 (KAI36_03553): oligopeptide transport system substrate-binding protein [K15580]
oppC_3 (KAI36_03551): oligopeptide transport system permease protein [K15582]
oppD_4 (KAI36_03913): oligopeptide transport system ATP-binding protein [K15583]
oppD_5 (KAI36_04664): oligopeptide transport system ATP-binding protein [K15583]
srfAC (KAI36_01340): surfactin/lichenysin synthetase C [K15656]
nisB (KAI36_01562): class I lanthipeptide synthase [K20483; EC 3.13.2.4]

This pathway is Quorum sensing - Paenibacillus sp. S02.
KEGG pathway pasz02024
Class: Cellular Processes > Cellular community - prokaryotes
